One subsystem of JB_bin_12_pep (JianfengLiu1/Biohydrogen_GEMs_iMeta), a genome-scale metabolic model of an organism or community that the file does not name: 8 reactions and 2 genes.
The model file names no subsystems; reactions are grouped by the subsystem or pathway that their identifiers have in BiGG, VMH, KEGG or MetaCyc, so a group may be only a fragment of its pathway.

1. Cadmium (+2) transport in via permease (no H+)
   Cadmium [periplasm] -> Cadmium [cytosol]

2. Copper transport in via permease (no H+)
   Copper [periplasm] -> Copper [cytosol]

3. Dicitrate Fe(III) binding (spontaneous)
   2 Citrate + Iron (Fe3+) -> Fe(III)dicitrate  (extracellular space)
   Genes: none (spontaneous)

4. Hydrogen sulfide oxidation
   Hydrogen sulfide + 2 O2 -> 2 H+ + Sulfate  (cytosol)
   Genes: none (spontaneous)

5. Ammonia reversible transport (periplasm)
   Ammonium [periplasm] <-> Ammonium [cytosol]
   Genes: none (spontaneous)

6. Nickel transport via ABC system (uptake, periplasm), EC 3.6.3.24
   ATP [cytosol] + H2O [cytosol] + Nickel [periplasm] -> ADP [cytosol] + H+ [cytosol] + Nickel [cytosol] + Phosphate [cytosol]
   Genes: JB_bin_12_GM000943

7. O2 transport via diffusion (periplasm)
   O2 [periplasm] <-> O2 [cytosol]
   Genes: none (spontaneous)

8. Phosphate reversible transport via symport (periplasm)
   H+ [periplasm] + Phosphate [periplasm] -> H+ [cytosol] + Phosphate [cytosol]
   Genes: JB_bin_12_GM000736

Subsystem: Inorganic Ion Transport and Metabolism